Organism: Mus musculus
Category: Metabolic
Propagated by homology from PW017463

Reactions among these elements:
1. Dihydroxyacetone phosphate + NADH => Glycerol 3-phosphate + NAD; enzyme: Glycerol-3-phosphate dehydrogenase [NAD(+)], cytoplasmic (Gpd1)
2. Tetradecanoyl-CoA  + Glycerol 3-phosphate => Coenzyme A + LysoPA(14:0/0:0); enzyme: Glycerol-3-phosphate acyltransferase (Gpam), glycerol-3-phosphate acyltransferase
3. LysoPA(14:0/0:0) + Nervonoyl-CoA => Coenzyme A + PA(14:0/24:1(15Z)); enzyme: 1-Acyl-sn-glycerol-3-phosphate acyltransferase (Agpat2)
4. PA(14:0/24:1(15Z)) + Water => DG(14:0/24:1(15Z)/0:0) + Phosphate; enzyme: Phosphatidate phosphatase (Lpin1)
5. DG(14:0/24:1(15Z)/0:0) + γ-Linolenoyl-CoA => TG(14:0/24:1(15Z)/18:3(6Z,9Z,12Z)) + Coenzyme A; enzyme: Diacylglycerol O-acyltransferase

Proteins:
Glycerol-3-phosphate dehydrogenase [NAD(+)], cytoplasmic (Gpd1, P13707)

Metabolites:
Coenzyme A; DG(14:0/24:1(15Z)/0:0); Dihydroxyacetone phosphate; Glycerol 3-phosphate; Hydrogen Ion; LysoPA(14:0/0:0); NAD; NADH; Nervonoyl-CoA; PA(14:0/24:1(15Z)); Phosphate; Tetradecanoyl-CoA ; TG(14:0/24:1(15Z)/18:3(6Z,9Z,12Z)); Water; γ-Linolenoyl-CoA

Summary:
A triglyceride (TG, triacylglycerol, TAG, or triacylglyceride) is an ester derived from glycerol and three fatty acids. Triglycerides are the main constituents of body fat in humans and other animals, as well as vegetable fat. They are also present in the blood to enable the bidirectional transference of adipose fat and blood glucose from the liver, and are a major component of human skin oils. (Wikipedia) De novo biosynthesis of triglycerides is also known as the phosphatidic acid pathway, and it is mainly associated with the liver and adipose tissue. All membrane-localized enzymes are coloured dark green in the image. First, dihydroxyacetone phosphate (or glycerone phosphate) from glycolysis is used by the cytosolic enzyme glycerol-3-phosphate dehydrogenase [NAD(+)] to synthesize sn-glycerol 3-phosphate. Second, the mitochondrial outer membrane enzyme glycerol-3-phosphate acyltransferase esterifies an acyl-group to the sn-1 position of sn-glycerol 3-phosphate to form 1-acyl-sn-glycerol 3-phosphate (lysophosphatidic acid or LPA). The next three steps are localized to the endoplasmic reticulum membrane. The enzyme 1-acyl-sn-glycerol-3-phosphate acyltransferase converts LPA into phosphatidic acid (1,2-diacyl-sn-glycerol 3-phosphate) by esterifying an acyl-group to the sn-2 position of the glycerol backbone. Next, magnesium-dependent phosphatidate phosphatase catalyzes the conversion of phosphatidic acid into diacylglycerol. Last, the enzyme diacylglycerol O-acyltransferase synthesizes triacylglycerol from diacylglycerol and a fatty acyl-CoA.

Pathway: De Novo Triacylglycerol Biosynthesis TG(14:0/24:1(15Z)/18:3(6Z,9Z,12Z)) (PW133710)